Chondroitin / heparan sulfate biosynthesis in Homo sapiens
Subsystem of blankName (saracardoso/Metabolic_Models), a genome-scale metabolic model of Homo sapiens. It holds 45 reactions and 44 genes.

1. MAR07200, EC 2.4.2.26
   [protein]-L-serine + UDP-xylose => H+ + UDP + Xyl-L-Ser-[protein]  (endoplasmic reticulum)
   Genes: XYLT2 or XYLT1

2. MAR07202, EC 2.4.1.133
   UDP-galactose + Xyl-L-Ser-[protein] => Gal-Xyl-L-Ser-[protein] + H+ + UDP  (Golgi apparatus)
   Genes: B4GALT7

3. MAR07203, EC 2.4.1.134
   Gal-Xyl-L-Ser-[protein] + UDP-galactose => Gal2-Xyl-L-Ser-[protein] + H+ + UDP  (Golgi apparatus)
   Genes: B3GALT6

4. MAR07205, EC 2.4.1.135
   Gal2-Xyl-L-Ser-[protein] + UDP-glucuronate => 3-beta-D-glucuronosyl-3-beta-D-galactosyl-4-beta-D-galactosyl-O-beta-D-xylosylprotein + H+ + UDP  (Golgi apparatus)
   Genes: B3GAT1 or B3GAT2 or B3GAT3

5. MAR07206, EC 2.4.1.174
   3-beta-D-glucuronosyl-3-beta-D-galactosyl-4-beta-D-galactosyl-O-beta-D-xylosylprotein + UDP-N-acetyl-D-galactosamine => chondroitin sulfate precursor (GalNAc-GlcA-(Gal)2-Xyl-L-Ser (protein)) + H+ + UDP  (Golgi apparatus)
   Genes: CSGALNACT1 or CSGALNACT2

6. MAR07491, EC 2.8.2.5, 2.8.2.35
   chondroitin sulfate precursor (GalNAc-GlcA-(Gal)2-Xyl-L-Ser (protein)) + 2 PAPS => chondroitin sulfate A (GalNAc4S-GlcA), B (IdoA2S-GalNAc4S), and E (GalNAc4,6diS-GlcA), precursor 1 + 2 H+ + 2 PAP  (Golgi apparatus)
   Genes: CHST12 or CHST14 or CHST11 or CHST13

7. MAR07492, EC 2.8.2.17
   chondroitin sulfate A (GalNAc4S-GlcA), B (IdoA2S-GalNAc4S), and E (GalNAc4,6diS-GlcA), precursor 1 + 2 PAPS => chondroitin sulfate E (GalNAc4,6diS-GlcA), precursor 2 + 2 H+ + 2 PAP  (Golgi apparatus)
   Genes: CHST7

8. MAR07493, EC 2.4.1.175, 2.4.1.226
   chondroitin sulfate E (GalNAc4,6diS-GlcA), precursor 2 + UDP-glucuronate => chondroitin sulfate E (GalNAc4,6diS-GlcA), precursor 3 + H+ + UDP  (Golgi apparatus)
   Genes: CHPF2 or CHPF or CHSY1 or CHSY3

9. MAR07494, EC 2.4.1.226
   chondroitin sulfate E (GalNAc4,6diS-GlcA), precursor 3 + UDP-N-acetylglucosamine => chondroitin sulfate E (GalNAc4,6diS-GlcA), precursor 4 + H+ + UDP  (Golgi apparatus)
   Genes: CHPF or CHSY1 or CSGALNACT1 or CSGALNACT2 or CHSY3

10. MAR07551
   chondroitin sulfate E (GalNAc4,6diS-GlcA), precursor 4 + PAPS => chondroitin sulfate E (GalNAc4,6diS-GlcA), precursor 5a + H+ + PAP  (Golgi apparatus)
   Genes: CHST12 or CHST14 or CHST11 or CHST13

11. MAR07553, EC 2.8.2.17
   chondroitin sulfate E (GalNAc4,6diS-GlcA), precursor 5a + PAPS => chondroitin sulfate E (GalNAc4,6diS-GlcA) proteoglycan + H+ + PAP  (Golgi apparatus)
   Genes: CHST7

12. MAR07552, EC 2.8.2.17, 2.8.2.33
   chondroitin sulfate E (GalNAc4,6diS-GlcA), precursor 4 + PAPS => chondroitin sulfate E (GalNAc4,6diS-GlcA), precursor 5b + H+ + PAP  (Golgi apparatus)
   Genes: CHST3 or CHST7 or CHST15 Closed in the default model.

13. MAR07554
   chondroitin sulfate E (GalNAc4,6diS-GlcA), precursor 5b + PAPS => chondroitin sulfate E (GalNAc4,6diS-GlcA) proteoglycan + H+ + PAP  (Golgi apparatus)
   Evidence: PMID 10956661 Closed in the default model.

14. MAR07495, EC 2.4.1.175, 2.4.1.226
   chondroitin sulfate A (GalNAc4S-GlcA), B (IdoA2S-GalNAc4S), and E (GalNAc4,6diS-GlcA), precursor 1 + UDP-glucuronate => chondroitin sulfate A (GalNAc4S-GlcA) and B (IdoA2S-GalNAc4S), precursor 2 + H+ + UDP  (Golgi apparatus)
   Genes: CHPF2 or CHPF or CHSY1 or CHSY3 Closed in the default model.

15. MAR07496, EC 2.4.1.226
   chondroitin sulfate A (GalNAc4S-GlcA) and B (IdoA2S-GalNAc4S), precursor 2 + UDP-N-acetylglucosamine => chondroitin sulfate A (GalNAc4S-GlcA) and B (IdoA2S-GalNAc4S), precursor 3 + H+ + UDP  (Golgi apparatus)
   Genes: CHPF or CHSY1 or CSGALNACT1 or CSGALNACT2 or CHSY3 Closed in the default model.

16. MAR07497
   chondroitin sulfate A (GalNAc4S-GlcA) and B (IdoA2S-GalNAc4S), precursor 3 => chondroitin sulfate B (IdoA2S-GalNAc4S), precursor 4  (Golgi apparatus) Closed in the default model.

17. MAR07509, EC 2.8.2.5, 2.8.2.35
   chondroitin sulfate B (IdoA2S-GalNAc4S), precursor 4 + PAPS => chondroitin sulfate B (IdoA2S-GalNAc4s), precursor 5 + H+ + PAP  (Golgi apparatus)
   Genes: CHST12 or CHST14 or CHST11 or CHST13 Closed in the default model.

18. MAR07510, EC 5.1.3.19, 2.8.2.-
   chondroitin sulfate B (IdoA2S-GalNAc4s), precursor 5 + PAPS => chondroitin sulfate B - dermatan sulfate (IdoA2S-GalNAc4S) proteoglycan + H+ + PAP  (Golgi apparatus)
   Genes: DSE or UST Closed in the default model.

19. MAR07498
   chondroitin sulfate A (GalNAc4S-GlcA) and B (IdoA2S-GalNAc4S), precursor 3 + PAPS => chondroitin sulfate A (GalNAc4S-GlcA) proteoglycan + H+ + PAP  (Golgi apparatus)
   Genes: CHST12 or CHST14 or CHST11 or CHST13 Closed in the default model.

20. MAR07519, EC 2.8.2.17, 2.8.2.33
   chondroitin sulfate precursor (GalNAc-GlcA-(Gal)2-Xyl-L-Ser (protein)) + 2 PAPS => chondroitin sulfate C (GalNAc6S-GlcA) and D (GlcNAc6S-GlcA2S), precursor 1 + 2 H+ + 2 PAP  (Golgi apparatus)
   Genes: CHST3 or CHST7 or CHST15 Closed in the default model.

21. MAR07490
   chondroitin sulfate C (GalNAc6S-GlcA) and D (GlcNAc6S-GlcA2S), precursor 1 + 2 PAPS => chondroitin sulfate E (GalNAc4,6diS-GlcA), precursor 2 + 2 H+ + 2 PAP  (Golgi apparatus) Closed in the default model.

22. MAR07520, EC 2.4.1.175, 2.4.1.226
   chondroitin sulfate C (GalNAc6S-GlcA) and D (GlcNAc6S-GlcA2S), precursor 1 + UDP-glucuronate => chondroitin sulfate C (GalNAc6S-GlcA), precursor 2 + H+ + UDP  (Golgi apparatus)
   Genes: CHPF2 or CHPF or CHSY1 or CHSY3 Closed in the default model.

23. MAR07521, EC 2.4.1.226
   chondroitin sulfate C (GalNAc6S-GlcA), precursor 2 + UDP-N-acetylglucosamine => chondroitin sulfate C (GalNAc6S-GlcA), precursor 3 + H+ + UDP  (Golgi apparatus)
   Genes: CHPF or CHSY1 or CSGALNACT1 or CSGALNACT2 or CHSY3 Closed in the default model.

24. MAR07522, EC 2.8.2.17, 2.8.2.33
   chondroitin sulfate C (GalNAc6S-GlcA), precursor 3 + PAPS => chondroitin sulfate C (GalNAc6S-GlcA) proteoglycan + H+ + PAP  (Golgi apparatus)
   Genes: CHST3 or CHST7 or CHST15 Closed in the default model.

25. MAR07534, EC 2.8.2.-
   chondroitin sulfate C (GalNAc6S-GlcA) and D (GlcNAc6S-GlcA2S), precursor 1 + PAPS => chondroitin sulfate D (GlcNAc6S-GlcA2S) precursor 2 + H+ + PAP  (Golgi apparatus)
   Genes: UST Closed in the default model.

26. MAR07535, EC 2.4.1.175, 2.4.1.226
   chondroitin sulfate D (GlcNAc6S-GlcA2S) precursor 2 + UDP-glucuronate => chondroitin sulfate D (GlcNAc6S-GlcA2S), precursor 3 + H+ + UDP  (Golgi apparatus)
   Genes: CHPF2 or CHPF or CHSY1 or CHSY3 Closed in the default model.

27. MAR07536, EC 2.4.1.226
   chondroitin sulfate D (GlcNAc6S-GlcA2S), precursor 3 + UDP-N-acetylglucosamine => chondroitin sulfate D (GlcNAc6S-GlcA2S), precursor 4 + H+ + UDP  (Golgi apparatus)
   Genes: CHPF or CHSY1 or CSGALNACT1 or CSGALNACT2 or CHSY3 Closed in the default model.

28. MAR07537, EC 2.8.2.17, 2.8.2.33
   chondroitin sulfate D (GlcNAc6S-GlcA2S), precursor 4 + PAPS => chondroitin sulfate D (GlcNAc6S-GlcA2S), precursor 5 + H+ + PAP  (Golgi apparatus)
   Genes: CHST3 or CHST7 or CHST15 Closed in the default model.

29. MAR07538, EC 2.8.2.-
   chondroitin sulfate D (GlcNAc6S-GlcA2S), precursor 5 + PAPS => chondroitin sulfate D (GlcNAc6S-GlcA2S) proteoglycan + H+ + PAP  (Golgi apparatus)
   Genes: UST Closed in the default model.

30. MAR07207, EC 2.4.1.223
   3-beta-D-glucuronosyl-3-beta-D-galactosyl-4-beta-D-galactosyl-O-beta-D-xylosylprotein + UDP-N-acetylglucosamine => H+ + heparan sulfate, precursor 1 + UDP  (Golgi apparatus)
   Genes: EXTL3 or EXTL2

31. MAR07208, EC 2.4.1.224, 2.4.1.225
   heparan sulfate, precursor 1 + UDP-glucuronate => H+ + heparan sulfate, precursor 2 + UDP  (Golgi apparatus)
   Genes: EXT2 and EXT1

32. MAR07209, EC 2.4.1.223, 2.4.1.224, 2.4.1.225
   heparan sulfate, precursor 2 + UDP-N-acetylglucosamine => H+ + heparan sulfate, precursor 3 + UDP  (Golgi apparatus)
   Genes: (EXT2 and EXT1) or EXTL3 or EXTL1

33. MAR07210, EC 2.4.1.224, 2.4.1.225
   heparan sulfate, precursor 3 + UDP-glucuronate => H+ + heparan sulfate, precursor 4 + UDP  (Golgi apparatus)
   Genes: EXT2 and EXT1

34. MAR07211, EC 2.4.1.223, 2.4.1.224, 2.4.1.225
   heparan sulfate, precursor 4 + UDP-N-acetylglucosamine => H+ + heparan sulfate, precursor 5 + UDP  (Golgi apparatus)
   Genes: (EXT2 and EXT1) or EXTL3 or EXTL1

35. MAR07212, EC 2.4.1.224, 2.4.1.225
   heparan sulfate, precursor 5 + UDP-glucuronate => H+ + heparan sulfate, precursor 6 + UDP  (Golgi apparatus)
   Genes: EXT2 and EXT1

36. MAR07213, EC 2.4.1.223, 2.4.1.224, 2.4.1.225
   heparan sulfate, precursor 6 + UDP-N-acetylglucosamine => H+ + heparan sulfate, precursor 7 + UDP  (Golgi apparatus)
   Genes: (EXT2 and EXT1) or EXTL3 or EXTL1

37. MAR07214, EC 2.4.1.224, 2.4.1.225
   heparan sulfate, precursor 7 + UDP-glucuronate => H+ + heparan sulfate, precursor 8 + UDP  (Golgi apparatus)
   Genes: EXT2 and EXT1

38. MAR07215, EC 2.4.1.223, 2.4.1.224, 2.4.1.225
   heparan sulfate, precursor 8 + UDP-N-acetylglucosamine => H+ + heparan sulfate, precursor 9 + UDP  (Golgi apparatus)
   Genes: (EXT2 and EXT1) or EXTL3 or EXTL1

39. MAR07216, EC 2.8.2.8
   4 H2O + heparan sulfate, precursor 9 + 4 PAPS => 4 acetate + 4 H+ + heparan sulfate, precursor 10 + 4 PAP  (Golgi apparatus)
   Genes: NDST1 or NDST4 or NDST3 or NDST2 or ENSG00000272916

40. MAR07217, EC 5.1.3.17
   heparan sulfate, precursor 10 => heparan sulfate, precursor 11  (Golgi apparatus)
   Genes: GLCE

41. MAR07218, EC 2.8.2.-
   heparan sulfate, precursor 11 + 2 PAPS => 2 H+ + heparan sulfate, precursor 12 + 2 PAP  (Golgi apparatus)
   Genes: HS2ST1

42. MAR07219, EC 2.8.2.-
   heparan sulfate, precursor 12 + 3 PAPS => 3 H+ + heparan sulfate, precursor 13 + 3 PAP  (Golgi apparatus)
   Genes: HS6ST1 or HS6ST2 or HS6ST3

43. MAR07220, EC 2.8.2.23
   heparan sulfate, precursor 13 + PAPS => H+ + heparan sulfate, precursor 14 + PAP  (Golgi apparatus)
   Genes: HS3ST1 or HS3ST4 or HS3ST5

44. MAR07221, EC 2.8.2.23, 2.8.2.29
   heparan sulfate, precursor 14 + PAPS => H+ + heparan sulfate, precursor 15 + PAP  (Golgi apparatus)
   Genes: HS3ST2 or HS3ST4 or HS3ST5

45. MAR07222, EC 2.8.2.23, 2.8.2.30
   heparan sulfate, precursor 15 + PAPS => H+ + heparan sulfate proteoglycan + PAP  (Golgi apparatus)
   Genes: HS3ST1 or HS3ST3B1 or HS3ST3A1 or HS3ST6 or HS3ST4 or HS3ST5